Energy Metabolism in Anaerotignum propionicum DSM 1682 X2
Subsystem of EMBL GEMs Anaerotignum propionicum DSM 1682 X2, a genome-scale metabolic model of Anaerotignum propionicum DSM 1682 X2. It holds 4 reactions and 4 genes.
The model file names no subsystems; reactions are grouped by the subsystem or pathway that their identifiers have in BiGG, VMH, KEGG or MetaCyc, so a group may be only a fragment of its pathway.

reaction | equation | compartment | EC | gene rule | PMID
Quinon:iron(III) oxidoreductase | 2 Fe3+ [extracellular space] + Ubiquinol [cytosol] => 2 Fe2+ [extracellular space] + 2 H+ [extracellular space] + Ubiquinone [cytosol] | several | - | - | -
NADH dehydrogenase | 3 H+ [cytosol] + NADH [cytosol] + Ubiquinone [cytosol] => NAD+ [cytosol] + 2 H+ [extracellular space] + Ubiquinol [cytosol] | several | - | WP_072743734.1 | -
Rubredoxin oxidoreductase | NADH + 2 Rubredoxin oxidized => H+ + NAD+ + 2 Rubredoxin reduced | cytosol | - | (WP_066049045.1 and WP_066049858.1) or (WP_066049045.1 and WP_066052173.1) | -
Rubredoxin oxygen reductase | 4 H+ + O2 + 4 Rubredoxin reduced => 2 H2O + 4 Rubredoxin oxidized | cytosol | - | - | -

Genes: WP_072743734.1, WP_066049045.1, WP_066049858.1, WP_066052173.1